SRR9220057.asm1 (Gibbons-Lab/2021_microbiome_course_data): Transport, Outer Membrane Porin (part 2 of 2)
Organism: an organism or community that the file does not name
286 reactions and 14 genes.
The model file names no subsystems; reactions are grouped by the subsystem or pathway that their identifiers have in BiGG, VMH, KEGG or MetaCyc, so a group may be only a fragment of its pathway.

- Glycine betaine [extracellular space] <=> Glycine betaine [periplasm]. Glycine betaine transport via diffusion (extracellular to periplasm), encoded by k141_1155_25 or k141_1752_67 or k141_2667_20 or k141_74_2 or k141_98_21. Rhea 28943, 28944; MetaNetX MNXR100317.
- Glycerol 2-phosphate [extracellular space] <=> Glycerol 2-phosphate [periplasm]. Glycerol-2-phosphate transport via diffusion (extracellular to periplasm), encoded by k141_1155_25 or k141_1752_67 or k141_2667_20 or k141_74_2 or k141_98_21. MetaNetX MNXR100319.
- Glycerol 3-phosphate [extracellular space] <=> Glycerol 3-phosphate [periplasm]. Glycerol-3-phosphate transport via diffusion (extracellular to periplasm), encoded by k141_1155_25 or k141_1752_67 or k141_2667_20 or k141_74_2 or k141_98_21. Rhea 34967, 34968; MetaNetX MNXR100308.
- (R)-Glycerate [extracellular space] <=> (R)-Glycerate [periplasm]. D-glycerate transport via diffusion (extracellular to periplasm), encoded by k141_1155_25 or k141_1752_67 or k141_2667_20 or k141_74_2 or k141_98_21. MetaNetX MNXR100323.
- Glycolate [extracellular space] <=> Glycolate [periplasm]. Glycolate transport via diffusion (extracellular to periplasm), encoded by k141_1155_25 or k141_1752_67 or k141_2667_20 or k141_74_2 or k141_98_21. Rhea 29447, 29448; MetaNetX MNXR100333.
- Glycerol [extracellular space] <=> Glycerol [periplasm]. Glycerol transport via diffusion (extracellular to periplasm), encoded by k141_1155_25 or k141_1752_67 or k141_2667_20 or k141_74_2 or k141_98_21. Rhea 29675, 29676; MetaNetX MNXR100343.
- Glycine [extracellular space] <=> Glycine [periplasm]. Glycine transport via diffusion (extracellular to periplasm), encoded by k141_1155_25 or k141_1752_67 or k141_2667_20 or k141_74_2 or k141_98_21. MetaNetX MNXR100371.
- GMP [extracellular space] <=> GMP [periplasm]. GMP transport via diffusion (extracellular to periplasm), encoded by k141_1155_25 or k141_1752_67 or k141_2667_20 or k141_74_2 or k141_98_21. MetaNetX MNXR100386.
- Guanosine [extracellular space] <=> Guanosine [periplasm]. Guanosine transport via diffusion (extracellular to periplasm), encoded by k141_1155_25 or k141_1752_67 or k141_2667_20 or k141_74_2 or k141_98_21. MetaNetX MNXR100433.
- Reduced glutathione [extracellular space] <=> Reduced glutathione [periplasm]. Glutathione transport via diffusion (extracellular to periplasm), encoded by k141_1155_25 or k141_1752_67 or k141_2667_20 or k141_74_2 or k141_98_21. MetaNetX MNXR100449.
- GTP [extracellular space] <=> GTP [periplasm]. GTP transport via diffusion (extracellular to periplasm), encoded by k141_1155_25 or k141_1752_67 or k141_2667_20 or k141_74_2 or k141_98_21. MetaNetX MNXR100462.
- Hydrogen peroxide [extracellular space] <=> Hydrogen peroxide [periplasm]. Hydrogen peroxide transport via diffusion (external), encoded by k141_1155_25 or k141_1752_67 or k141_2667_20 or k141_74_2 or k141_98_21 (can also be spontaneous). MetaNetX MNXR98640.
- H2O [extracellular space] <=> H2O [periplasm]. H2O transport via diffusion (extracellular to periplasm), encoded by k141_1155_25 or k141_1752_67 or k141_2606_169 or k141_2667_20 or k141_2722_2 or k141_2897_66 or k141_74_2 or k141_98_21 (can also be spontaneous). Rhea 29667, 29668; MetaNetX MNXR98641.
- Hydrogen sulfide [extracellular space] <=> Hydrogen sulfide [periplasm]. H2s transport via diffusion (extracellular to periplasm), encoded by k141_1155_25 or k141_1752_67 or k141_2667_20 or k141_74_2 or k141_98_21. MetaNetX MNXR100494.
- Hydrogen [extracellular space] <=> Hydrogen [periplasm]. Hydrogen transport via diffusion (extracellular to periplasm), encoded by k141_1155_25 or k141_1752_67 or k141_2667_20 or k141_74_2 or k141_98_21 or (k141_1155_96 and k141_2606_154). MetaNetX MNXR100495.
- 3-hydroxycinnamic acid [extracellular space] <=> 3-hydroxycinnamic acid [periplasm]. 3-hydroxycinnamic acid transport via diffusion (extracellular to periplasm), encoded by k141_1155_25 or k141_1752_67 or k141_2667_20 or k141_74_2 or k141_98_21. MetaNetX MNXR100571.
- Mercury charged 2 [extracellular space] <=> Mercury charged 2 [periplasm]. Mercury (Hg+2) transport via diffusion (extracellular to periplasm), encoded by k141_1155_25 or k141_1752_67 or k141_2667_20 or k141_74_2 or k141_98_21. Rhea 32815, 32816; MetaNetX MNXR100625.
- L-Histidine [extracellular space] <=> L-Histidine [periplasm]. L-histidine transport via diffusion (extracellular to periplasm), encoded by k141_1155_25 or k141_1752_67 or k141_2667_20 or k141_74_2 or k141_98_21. MetaNetX MNXR100649.
- L-Homoserine [extracellular space] <=> L-Homoserine [periplasm]. L-homoserine transport via diffusion (extracellular to periplasm), encoded by k141_1155_25 or k141_1752_67 or k141_2667_20 or k141_74_2 or k141_98_21. MetaNetX MNXR100678.
- 3-(3-hydroxy-phenyl)propionate [extracellular space] <=> 3-(3-hydroxy-phenyl)propionate [periplasm]. 3-(3-hydroxyphenyl)propionate transport via diffusion (extracellular to periplasm), encoded by k141_1155_25 or k141_1752_67 or k141_2667_20 or k141_74_2 or k141_98_21. MetaNetX MNXR100697.
- Hexanoate (n-C6:0) [extracellular space] <=> Hexanoate (n-C6:0) [periplasm]. Hexanoate transport via diffusion (extracellular to periplasm), encoded by k141_1155_25 or k141_1752_67 or k141_2667_20 or k141_74_2 or k141_98_21. MetaNetX MNXR100750.
- Hypoxanthine [extracellular space] <=> Hypoxanthine [periplasm]. Hypoxanthine transport via diffusion (extracellular to periplasm), encoded by k141_1155_25 or k141_1752_67 or k141_2667_20 or k141_74_2 or k141_98_21. MetaNetX MNXR100749.
- H+ [extracellular space] <=> H+ [periplasm]. Proton transport via diffusion (extracellular to periplasm), encoded by k141_1155_25 or k141_1752_67 or k141_2667_20 or k141_74_2 or k141_98_21. Rhea 34979, 34980; MetaNetX MNXR100765.
- Isocitrate [extracellular space] <=> Isocitrate [periplasm]. Citrate transport via diffusion extracellular to periplasm, encoded by k141_1155_25 or k141_2667_20 or k141_74_2 or k141_98_21. MetaNetX MNXR100788.
- L-Idonate [extracellular space] <=> L-Idonate [periplasm]. L-idonate transport via diffusion (extracellular to periplasm), encoded by k141_1155_25 or k141_1752_67 or k141_2667_20 or k141_74_2 or k141_98_21. MetaNetX MNXR100804.
- L-Isoleucine [extracellular space] <=> L-Isoleucine [periplasm]. L-isoleucine transport via diffusion (extracellular to periplasm), encoded by k141_1155_25 or k141_1752_67 or k141_2667_20 or k141_74_2 or k141_98_21. MetaNetX MNXR100824.
- IMP [extracellular space] <=> IMP [periplasm]. IMP transport via diffusion (extracellular to periplasm), encoded by k141_1155_25 or k141_1752_67 or k141_2667_20 or k141_74_2 or k141_98_21. MetaNetX MNXR100831.
- Indole [extracellular space] <=> Indole [periplasm]. Indole transport via diffusion (extracellular to periplasm), encoded by k141_1155_25 or k141_1752_67 or k141_2667_20 or k141_74_2 or k141_98_21. MetaNetX MNXR100836.
- Myo-Inositol [extracellular space] <=> Myo-Inositol [periplasm]. Inositol transport via diffusion (extracellular to periplasm), encoded by k141_1155_25 or k141_1752_67 or k141_2667_20 or k141_74_2 or k141_98_21. Rhea 32867, 32868; MetaNetX MNXR100848.
- Isethionic acid [extracellular space] <=> Isethionic acid [periplasm]. Isethionate transport via diffusion (extracellular to periplasm), encoded by k141_1155_25 or k141_1752_67 or k141_1851_1 or k141_2667_20 or k141_74_2 or k141_98_21. MetaNetX MNXR100881.
- Potassium [extracellular space] <=> Potassium [periplasm]. Potassium transport via diffusion (extracellular to periplasm), encoded by k141_1155_25 or k141_1752_67 or k141_2667_20 or k141_74_2 or k141_98_21. Rhea 29463, 29464; MetaNetX MNXR100950.
- L-alanine-D-glutamate [extracellular space] <=> L-alanine-D-glutamate [periplasm]. L-alanyl-D-glutamate transport via diffusion (extracellular to periplasm), encoded by k141_1155_25 or k141_2667_20 or k141_74_2 or k141_98_21. Rhea 35127, 35128; MetaNetX MNXR101003.
- L-alanine-L-glutamate [extracellular space] <=> L-alanine-L-glutamate [periplasm]. L-alanyl-L-glutamate transport via diffusion (extracellular to periplasm), encoded by k141_1155_25 or k141_2667_20 or k141_74_2 or k141_98_21. Rhea 35135, 35136; MetaNetX MNXR101005.
- Lactose [extracellular space] <=> Lactose [periplasm]. Lactose transport via diffusion (extracellular to periplasm), encoded by k141_1155_25 or k141_1752_67 or k141_2667_20 or k141_74_2 or k141_98_21. MetaNetX MNXR101027.
- L-Leucine [extracellular space] <=> L-Leucine [periplasm]. L-leucine transport via diffusion (extracellular to periplasm), encoded by k141_1155_25 or k141_1752_67 or k141_2667_20 or k141_74_2 or k141_98_21. MetaNetX MNXR101057.
- Lipoate [extracellular space] <=> Lipoate [periplasm]. Lipoate transport via diffusion (extracellular to periplasm), encoded by k141_1155_25 or k141_2667_20 or k141_74_2 or k141_98_21. Rhea 29755, 29756; MetaNetX MNXR101092.
- L-Lysine [extracellular space] <=> L-Lysine [periplasm]. L-lysine transport via diffusion (extracellular to periplasm), encoded by k141_1155_25 or k141_1752_67 or k141_2667_20 or k141_74_2 or k141_98_21. MetaNetX MNXR101269.
- L-Lyxose [extracellular space] <=> L-Lyxose [periplasm]. L-Lyxose transport via diffusion (extracellular to periplasm), encoded by k141_1155_25 or k141_1752_67 or k141_2667_20 or k141_74_2 or k141_98_21. MetaNetX MNXR101272.
- L-Lactate [extracellular space] <=> L-Lactate [periplasm]. L-lactate transport via diffusion (extracellular to periplasm), encoded by k141_1155_25 or k141_1752_67 or k141_2667_20 or k141_74_2 or k141_98_21. Rhea 34987, 34988; MetaNetX MNXR100999.
- D-Malate [extracellular space] <=> D-Malate [periplasm]. D-Malate transport via diffusion (extracellular to periplasm), encoded by k141_1155_25 or k141_1752_67 or k141_2667_20 or k141_74_2 or k141_98_21. MetaNetX MNXR101341.
- L-Malate [extracellular space] <=> L-Malate [periplasm]. Malate transport via diffusion (extracellular to periplasm), encoded by k141_1155_25 or k141_1752_67 or k141_2667_20 or k141_74_2 or k141_98_21. MetaNetX MNXR101367.
- D-Mannose 6-phosphate [extracellular space] <=> D-Mannose 6-phosphate [periplasm]. Mannose 6-phosphate transport via diffusion (extracellular to periplasm), encoded by k141_1155_25 or k141_1752_67 or k141_2667_20 or k141_74_2 or k141_98_21. MetaNetX MNXR101385.
- 2(alpha-D-Mannosyl)-D-glycerate [extracellular space] <=> 2(alpha-D-Mannosyl)-D-glycerate [periplasm]. 2-O-alpha-mannosyl-D-glycerate transport via diffusion (extracellular to periplasm), encoded by k141_1155_25 or k141_1752_67 or k141_2667_20 or k141_74_2 or k141_98_21. MetaNetX MNXR101395.
- D-Mannose [extracellular space] <=> D-Mannose [periplasm]. D-mannose transport via diffusion (extracellular to periplasm), encoded by k141_1155_25 or k141_1752_67 or k141_2667_20 or k141_74_2 or k141_98_21. MetaNetX MNXR101402.
- Melibiose [extracellular space] <=> Melibiose [periplasm]. Melibiose transport via diffusion (extracellular to periplasm), encoded by k141_1155_25 or k141_1752_67 or k141_2667_20 or k141_74_2 or k141_98_21. MetaNetX MNXR138589.
- Methanol [extracellular space] <=> Methanol [periplasm]. Methanol transport via diffusion (extracellular to periplasm), encoded by k141_1155_25 or k141_2667_20 or k141_74_2 or k141_98_21 (can also be spontaneous). Rhea 34871, 34872; MetaNetX MNXR101464.
- D-Methionine [extracellular space] <=> D-Methionine [periplasm]. D-methionine transport via diffusion (extracellular to periplasm), encoded by k141_1155_25 or k141_1752_67 or k141_2667_20 or k141_74_2 or k141_98_21. Rhea 34911, 34912; MetaNetX MNXR101473.
- L-Methionine Sulfoxide [extracellular space] <=> L-Methionine Sulfoxide [periplasm]. L-methionine S-oxide diffusion (extracellular), encoded by k141_1155_25 or k141_1752_67 or k141_2667_20 or k141_74_2 or k141_98_21. MetaNetX MNXR101483.
- L-methionine-R-sulfoxide [extracellular space] <=> L-methionine-R-sulfoxide [periplasm]. L-methionine R-oxide diffusion (extracellular), encoded by k141_1155_25 or k141_1752_67 or k141_2667_20 or k141_74_2 or k141_98_21. MetaNetX MNXR138593.
- L-Methionine [extracellular space] <=> L-Methionine [periplasm]. L-methionine transport via diffusion (extracellular to periplasm), encoded by k141_1155_25 or k141_1752_67 or k141_2667_20 or k141_74_2 or k141_98_21. MetaNetX MNXR101493.
- Magnesium [extracellular space] <=> Magnesium [periplasm]. Magnesium (Mg+2) transport via diffusion (extracellular to periplasm), encoded by k141_1155_25 or k141_1752_67 or k141_2667_20 or k141_74_2 or k141_98_21. Rhea 29827, 29828; MetaNetX MNXR101507.
- S-Methyl-L-methionine [extracellular space] <=> S-Methyl-L-methionine [periplasm]. S-methyl-L-methionine transport via diffusion (extracellular to periplasm), encoded by k141_1155_25 or k141_1752_67 or k141_2667_20 or k141_74_2 or k141_98_21. MetaNetX MNXR101659.
- D-Mannitol [extracellular space] <=> D-Mannitol [periplasm]. Mannitol transport via diffusion (extracellular to periplasm), encoded by k141_1155_25 or k141_1752_67 or k141_2667_20 or k141_74_2 or k141_98_21. MetaNetX MNXR101678.
- Manganese [extracellular space] <=> Manganese [periplasm]. Manganese (Mn+2) transport via diffusion (extracellular to periplasm), encoded by k141_1155_25 or k141_1752_67 or k141_2667_20 or k141_74_2 or k141_98_21. Rhea 28699, 28700; MetaNetX MNXR101670.
- Molybdate [extracellular space] <=> Molybdate [periplasm]. Molybdate transport via diffusion (extracellular to periplasm), encoded by k141_1155_25 or k141_1752_67 or k141_2667_20 or k141_74_2 or k141_98_21. Rhea 34907, 34908; MetaNetX MNXR101690.
- Methanesulfonate [extracellular space] <=> Methanesulfonate [periplasm]. Methanesulfonate transport via diffusion (extracellular to periplasm), encoded by k141_1155_25 or k141_1752_67 or k141_1851_1 or k141_2667_20 or k141_74_2 or k141_98_21. MetaNetX MNXR101742.
- Nitrous oxide [extracellular space] <=> Nitrous oxide [periplasm]. Nitrious oxide transport via diffusion (extracellular to periplasm), encoded by k141_1155_25 or k141_1752_67 or k141_2667_20 or k141_74_2 or k141_98_21. MetaNetX MNXR101797.
- Nicotinate [extracellular space] <=> Nicotinate [periplasm]. Nicotinic acid transport via diffusion (extracellular to periplasm), encoded by k141_1155_25 or k141_1752_67 or k141_2667_20 or k141_74_2 or k141_98_21. MetaNetX MNXR101808.
- Sodium [extracellular space] <=> Sodium [periplasm]. Sodium transport via diffusion (extracellular to periplasm), encoded by k141_1155_25 or k141_1752_67 or k141_2667_20 or k141_74_2 or k141_98_21. Rhea 34963, 34964; MetaNetX MNXR101804.
- Ammonium [extracellular space] <=> Ammonium [periplasm]. Ammonia transport via diffusion (extracellular to periplasm), encoded by k141_1155_25 or k141_1752_67 or k141_2667_20 or k141_74_2 or k141_98_21 (can also be spontaneous). Rhea 28747, 28748; MetaNetX MNXR101950.
- Nickel [extracellular space] <=> Nickel [periplasm]. Nickel transport via diffusion (extracellular to periplasm), encoded by k141_1155_25 or k141_1752_67 or k141_2667_20 or k141_74_2 or k141_98_21. Rhea 29831, 29832; MetaNetX MNXR101958.
- NMN [extracellular space] <=> NMN [periplasm]. NMN transport via diffusion (extracellular to periplasm), encoded by k141_1155_25 or k141_1752_67 or k141_2667_20 or k141_74_2 or k141_98_21. Rhea 28482, 28483; MetaNetX MNXR101972.
- Nitrite [extracellular space] <=> Nitrite [periplasm]. Nitrite transport via diffusion (extracellular to periplasm), encoded by k141_1155_25 or k141_1752_67 or k141_2667_20 or k141_74_2 or k141_98_21. Rhea 28983, 28984; MetaNetX MNXR101912.
- Nitrate [extracellular space] <=> Nitrate [periplasm]. Nitrate transport via diffusion (extracellular to periplasm), encoded by k141_1155_25 or k141_1752_67 or k141_2667_20 or k141_74_2 or k141_98_21. Rhea 34923, 34924; MetaNetX MNXR101992.
- Nitric oxide [extracellular space] <=> Nitric oxide [periplasm]. Nitric oxide transport via diffusion (extracellular to periplasm), encoded by k141_1155_25 or k141_1752_67 or k141_2667_20 or k141_74_2 or k141_98_21. MetaNetX MNXR101998.
- Superoxide anion [extracellular space] <=> Superoxide anion [periplasm]. Superoxide anion transport via diffusion (extracellular to periplasm), encoded by k141_1155_25 or k141_1752_67 or k141_2667_20 or k141_74_2 or k141_98_21. MetaNetX MNXR102089.
- O2 [extracellular space] <=> O2 [periplasm]. Oxygen transport via diffusion (extracellular to periplasm), encoded by k141_1155_25 or k141_1752_67 or k141_2667_20 or k141_74_2 or k141_98_21 (can also be spontaneous). MetaNetX MNXR102090.
- Oxaloacetate [extracellular space] <=> Oxaloacetate [periplasm]. Oxaloacetate transport via diffusion extracellular to periplasm (EC 5.3.2.2), encoded by k141_1155_25 or k141_2667_20 or k141_74_2 or k141_98_21. MetaNetX MNXR102100.
- Octanoate (n-C8:0) [extracellular space] <=> Octanoate (n-C8:0) [periplasm]. Octanoate transport via diffusion (extracellular to periplasm), encoded by k141_1155_25 or k141_1752_67 or k141_2667_20 or k141_74_2 or k141_98_21. Rhea 29759, 29760; MetaNetX MNXR99126.
- Ornithine [extracellular space] <=> Ornithine [periplasm]. Ornithine transport via diffusion (extracellular to periplasm), encoded by k141_1155_25 or k141_1752_67 or k141_2667_20 or k141_74_2 or k141_98_21. MetaNetX MNXR102223.
- Orotate [extracellular space] <=> Orotate [periplasm]. Orotate transport via diffusion (extracellular to periplasm), encoded by k141_1155_25 or k141_1752_67 or k141_2667_20 or k141_74_2 or k141_98_21. MetaNetX MNXR102230.
- Phenylacetaldehyde [extracellular space] <=> Phenylacetaldehyde [periplasm]. Phenethylacetaldehyde transport via diffusion (extracellular to periplasm), encoded by k141_1155_25 or k141_1752_67 or k141_2667_20 or k141_74_2 or k141_98_21. MetaNetX MNXR102312.
- Phenethylamine [extracellular space] <=> Phenethylamine [periplasm]. Phenethylamine transport via diffusion (extracellular to periplasm), encoded by k141_1155_25 or k141_1752_67 or k141_2667_20 or k141_74_2 or k141_98_21. Rhea 29743, 29744; MetaNetX MNXR102462.
- Phosphoenolpyruvate [extracellular space] <=> Phosphoenolpyruvate [periplasm]. Phosphoenolpyruvate transport via diffusion extracellular to periplasm, encoded by k141_1155_25 or k141_2667_20 or k141_74_2 or k141_98_21. MetaNetX MNXR102494.
- L-Phenylalanine [extracellular space] <=> L-Phenylalanine [periplasm]. L-phenylalanine transport via diffusion (extracellular to periplasm), encoded by k141_1155_25 or k141_1752_67 or k141_2667_20 or k141_74_2 or k141_98_21. Rhea 27950, 27951; MetaNetX MNXR102637.
- Phosphate [extracellular space] <=> Phosphate [periplasm]. Phosphate transport via diffusion (extracellular to periplasm), encoded by k141_1155_25 or k141_1752_67 or k141_2667_20 or k141_74_2 or k141_98_21. Rhea 32823, 32824; MetaNetX MNXR102871.
- (R)-Pantothenate [extracellular space] <=> (R)-Pantothenate [periplasm]. Pantothenate transport via diffusion (extracellular to periplasm), encoded by k141_1155_25 or k141_1752_67 or k141_2667_20 or k141_74_2 or k141_98_21. Rhea 34975, 34976; MetaNetX MNXR103051.
- Propanal [extracellular space] <=> Propanal [periplasm]. Propanal transport via diffusion (extracellular to periplasm), encoded by k141_1155_25 or k141_1752_67 or k141_2667_20 or k141_74_2 or k141_98_21. MetaNetX MNXR103071.
- Propionate (n-C3:0) [extracellular space] <=> Propionate (n-C3:0) [periplasm]. Propionate transport via diffusion, encoded by k141_1155_25 or k141_1752_67 or k141_2667_20 or k141_74_2 or k141_98_21. MetaNetX MNXR103094.
- Phenylpropanoate [extracellular space] <=> Phenylpropanoate [periplasm]. 3-phenylpropionate transport via diffusion (extracellular to periplasm), encoded by k141_1155_25 or k141_1752_67 or k141_2667_20 or k141_74_2 or k141_98_21. Rhea 29747, 29748; MetaNetX MNXR103136.
- Phosphonate [extracellular space] <=> Phosphonate [periplasm]. Phosphonate transport via diffusion (extracellular to periplasm), encoded by k141_1155_25 or k141_1752_67 or k141_2667_20 or k141_74_2 or k141_98_21. MetaNetX MNXR103151.
- L-Prolinylglycine [extracellular space] <=> L-Prolinylglycine [periplasm]. L-Prolinylglycine transport via diffusion (extracellular to periplasm), encoded by k141_1155_25 or k141_1752_67 or k141_2667_20 or k141_74_2 or k141_98_21. MetaNetX MNXR103191.
- L-Proline [extracellular space] <=> L-Proline [periplasm]. L-proline transport via diffusion (extracellular to periplasm), encoded by k141_1155_25 or k141_1752_67 or k141_2667_20 or k141_74_2 or k141_98_21. MetaNetX MNXR103213.
- O-Phospho-L-serine [extracellular space] <=> O-Phospho-L-serine [periplasm]. Phospho-L-serine transport via diffusion (extracellular to periplasm), encoded by k141_1155_25 or k141_1752_67 or k141_2667_20 or k141_74_2 or k141_98_21. MetaNetX MNXR103246.
- Pseudouridine [extracellular space] <=> Pseudouridine [periplasm]. Pseudouridine transport via diffusion (extracellular to periplasm), encoded by k141_1155_25 or k141_2667_20 or k141_74_2 or k141_98_21.
- Putrescine [extracellular space] <=> Putrescine [periplasm]. Putrescine transport via diffusion (extracellular to periplasm), encoded by k141_1155_25 or k141_1752_67 or k141_2667_20 or k141_74_2 or k141_98_21. MetaNetX MNXR103339.
- Pyridoxamine [extracellular space] <=> Pyridoxamine [periplasm]. Pyridoxamine transport via diffusion (extracellular), encoded by k141_1155_25 or k141_2667_20 or k141_74_2 or k141_98_21. Rhea 28466, 28467; MetaNetX MNXR103358.
- Pyridoxine [extracellular space] <=> Pyridoxine [periplasm]. Pyridoxine transport via diffusion (extracellular), encoded by k141_1155_25 or k141_2667_20 or k141_74_2 or k141_98_21. Rhea 28470, 28471; MetaNetX MNXR103364.
- Pyridoxal [extracellular space] <=> Pyridoxal [periplasm]. Pyridoxal transport via diffusion (extracellular), encoded by k141_1155_25 or k141_2667_20 or k141_74_2 or k141_98_21. Rhea 28462, 28463; MetaNetX MNXR103370.
- Pyruvate [extracellular space] <=> Pyruvate [periplasm]. Pyruvate transport via diffusion (extracellular to periplasm), encoded by k141_1155_25 or k141_1752_67 or k141_2667_20 or k141_74_2 or k141_98_21. MetaNetX MNXR103384.
- Quinate [extracellular space] <=> Quinate [periplasm]. Quinate transport via diffusion (extracellular to periplasm), encoded by k141_1155_25 or k141_2667_20 or k141_74_2 or k141_98_21. Rhea 35195, 35196; MetaNetX MNXR103397.
- Alpha-D-Ribose 5-phosphate [extracellular space] <=> Alpha-D-Ribose 5-phosphate [periplasm]. Ribose 5-phosphate transport via diffusion (extracellular to periplasm), encoded by k141_1155_25 or k141_1752_67 or k141_2667_20 or k141_74_2 or k141_98_21. MetaNetX MNXR103411.
- Raffinose [extracellular space] <=> Raffinose [periplasm]. Raffinose transport transport via diffusion extracellular to periplasm, encoded by k141_1155_25 or k141_2667_20 or k141_74_2 or k141_98_21. MetaNetX MNXR103418.
- D-Ribose [extracellular space] <=> D-Ribose [periplasm]. Ribose transport via diffusion (extracellular to periplasm), encoded by k141_1155_25 or k141_1752_67 or k141_2667_20 or k141_74_2 or k141_98_21. MetaNetX MNXR104036.
- L-Rhamnose [extracellular space] <=> L-Rhamnose [periplasm]. L-rhamnose transport via diffusion (extracellular to periplasm), encoded by k141_1155_25 or k141_1752_67 or k141_2667_20 or k141_74_2 or k141_98_21. Rhea 34995, 34996; MetaNetX MNXR104042.
- Salmochelin-SX [extracellular space] <=> Salmochelin-SX [periplasm]. Salmochelin SX via diffusion extracellular to periplasm, encoded by k141_1155_25 or k141_2667_20 or k141_74_2 or k141_98_21. MetaNetX MNXR104262.
- D-Sorbitol [extracellular space] <=> D-Sorbitol [periplasm]. D-sorbitol transport via diffusion (extracellular to periplasm), encoded by k141_1155_25 or k141_1752_67 or k141_2667_20 or k141_74_2 or k141_98_21. MetaNetX MNXR104288.
- Selenate [extracellular space] <=> Selenate [periplasm]. Selenate transport via diffusion (extracellular to periplasm), encoded by k141_1155_25 or k141_2667_20 or k141_74_2 or k141_98_21. Rhea 34887, 34888; MetaNetX MNXR104327.
- L-Serine [extracellular space] <=> L-Serine [periplasm]. L-serine transport via diffusion (extracellular to periplasm), encoded by k141_1155_25 or k141_1752_67 or k141_2667_20 or k141_74_2 or k141_98_21. Rhea 35031, 35032; MetaNetX MNXR104354.
- Shikimate [extracellular space] <=> Shikimate [periplasm]. Shikimate transport via diffusion (extracellular to periplasm), encoded by k141_1155_25 or k141_1752_67 or k141_2667_20 or k141_74_2 or k141_98_21. MetaNetX MNXR104394.
- Selenite [extracellular space] <=> Selenite [periplasm]. Selenite transport via diffusion (extracellular to periplasm), encoded by k141_1155_25 or k141_2667_20 or k141_74_2 or k141_98_21. Rhea 34891, 34892; MetaNetX MNXR104325.
- Sulfite [extracellular space] <=> Sulfite [periplasm]. Sulfite transport via diffusion (extracellular to periplasm), encoded by k141_1155_25 or k141_1752_67 or k141_2667_20 or k141_74_2 or k141_98_21. MetaNetX MNXR104460.
- Sulfate [extracellular space] <=> Sulfate [periplasm]. Sulfate transport via diffusion (extracellular to periplasm), encoded by k141_1155_25 or k141_1752_67 or k141_2667_20 or k141_74_2 or k141_98_21. Rhea 34983, 34984; MetaNetX MNXR104469.
- Spermidine [extracellular space] <=> Spermidine [periplasm]. Spermidine transport via diffusion (extracellular to periplasm), encoded by k141_1155_25 or k141_1752_67 or k141_2667_20 or k141_74_2 or k141_98_21. Rhea 35039, 35040; MetaNetX MNXR104495.
- Succinate [extracellular space] <=> Succinate [periplasm]. Succinate transport via diffusion (extracellular to periplasm), encoded by k141_1155_25 or k141_1752_67 or k141_2667_20 or k141_74_2 or k141_98_21. MetaNetX MNXR104619.
- Sucrose [extracellular space] <=> Sucrose [periplasm]. Sucrose transport transport via diffusion (extracellular to periplasm), encoded by k141_1155_25 or k141_2667_20 or k141_74_2 or k141_98_21. MetaNetX MNXR104641.
- Sucrose [periplasm] => Sucrose [cytosol]. Sucrose transport via permease, encoded by k141_987_2. MetaNetX MNXR104641.
- Sulfoacetate [extracellular space] <=> Sulfoacetate [periplasm]. Sulfoaceate transport via diffusion (extracellular to periplasm), encoded by k141_1155_25 or k141_1752_67 or k141_1851_1 or k141_2667_20 or k141_74_2 or k141_98_21. MetaNetX MNXR104646.
- D-Tagatose [extracellular space] <=> D-Tagatose [periplasm]. D Tagatose transport via diffusion extracellular to periplasm, encoded by k141_1155_25 or k141_2667_20 or k141_74_2 or k141_98_21. MetaNetX MNXR104707.
- D-tartrate [extracellular space] <=> D-tartrate [periplasm]. D-tartrate transport via diffusion (extracellular to periplasm), encoded by k141_1155_25 or k141_2667_20 or k141_74_2 or k141_98_21. Rhea 35199, 35200; MetaNetX MNXR104722.
- L-tartrate [extracellular space] <=> L-tartrate [periplasm]. Tartrate transport via diffusion (extracellular to periplasm), encoded by k141_1155_25 or k141_1752_67 or k141_2667_20 or k141_74_2 or k141_98_21. MetaNetX MNXR104724.
- Taurine [extracellular space] <=> Taurine [periplasm]. Taurine transport via diffusion (extracellular to periplasm), encoded by k141_1155_25 or k141_1752_67 or k141_1851_1 or k141_2667_20 or k141_74_2 or k141_98_21. MetaNetX MNXR104733.
- Thiocyanate [extracellular space] <=> Thiocyanate [periplasm]. Thiocyanate transport via diffusion (extracellular to periplasm), encoded by k141_1155_25 or k141_1752_67 or k141_2667_20 or k141_74_2 or k141_98_21. MetaNetX MNXR104749.
- Tetrathionate [extracellular space] <=> Tetrathionate [periplasm]. Tetrathionate transport via diffusion extracellular to periplasm, encoded by k141_1155_25 or k141_2667_20 or k141_74_2 or k141_98_21. MetaNetX MNXR104796.
- Thymidine [extracellular space] <=> Thymidine [periplasm]. Thymidine transport via diffusion (extracellular to periplasm), encoded by k141_1155_25 or k141_1752_67 or k141_2667_20 or k141_74_2 or k141_98_21. MetaNetX MNXR104821.
- Thiamin [extracellular space] <=> Thiamin [periplasm]. Thiamine transport via diffusion (extracellular to periplasm), encoded by k141_1155_25 or k141_1752_67 or k141_2667_20 or k141_74_2 or k141_98_21. MetaNetX MNXR131128.
- L-Threonine O-3-phosphate [extracellular space] <=> L-Threonine O-3-phosphate [periplasm]. Phospho-L-threonine transport via diffusion (extracellular to periplasm), encoded by k141_1155_25 or k141_1752_67 or k141_2667_20 or k141_74_2 or k141_98_21. MetaNetX MNXR104845.
- L-Threonine [extracellular space] <=> L-Threonine [periplasm]. L-threonine transport via diffusion (extracellular to periplasm), encoded by k141_1155_25 or k141_1752_67 or k141_2667_20 or k141_74_2 or k141_98_21. Rhea 35019, 35020; MetaNetX MNXR104852.
- Thymine [extracellular space] <=> Thymine [periplasm]. Thymine transport via diffusion (extracellular to periplasm), encoded by k141_1155_25 or k141_1752_67 or k141_2667_20 or k141_74_2 or k141_98_21. MetaNetX MNXR104853.
- Trimethylamine N-oxide [extracellular space] <=> Trimethylamine N-oxide [periplasm]. Trimethylamine N-oxide transport via diffusion (extracellular to periplasm), encoded by k141_1155_25 or k141_1752_67 or k141_2667_20 or k141_74_2 or k141_98_21. MetaNetX MNXR104882.
- Trimethylamine [extracellular space] <=> Trimethylamine [periplasm]. Trimethylamine transport via diffusion (extracellular to periplasm), encoded by k141_1155_25 or k141_1752_67 or k141_2667_20 or k141_74_2 or k141_98_21. MetaNetX MNXR104884.
- Trehalose [extracellular space] <=> Trehalose [periplasm]. Trehalose transport via diffusion (extracellular to periplasm), encoded by k141_1155_25 or k141_1752_67 or k141_2667_20 or k141_74_2 or k141_98_21. Rhea 17629, 17630; MetaNetX MNXR104933.
- L-Tryptophan [extracellular space] <=> L-Tryptophan [periplasm]. L-tryptophan transport via diffusion (extracellular to periplasm), encoded by k141_1155_25 or k141_1752_67 or k141_2667_20 or k141_74_2 or k141_98_21. MetaNetX MNXR104949.
- Thiosulfate [extracellular space] <=> Thiosulfate [periplasm]. Thiosulfate transport via diffusion (extracellular to periplasm), encoded by k141_1155_25 or k141_1752_67 or k141_2667_20 or k141_74_2 or k141_98_21. Rhea 32807, 32808; MetaNetX MNXR104966.
- Tetracycline [extracellular space] <=> Tetracycline [periplasm]. Tetracycline transport via diffusion (extracellular to periplasm), encoded by k141_1155_25 or k141_2667_20 or k141_74_2 or k141_98_21. Rhea 35239, 35240; MetaNetX MNXR104976.
- Tyramine [extracellular space] <=> Tyramine [periplasm]. Tyramine transport via diffusion (extracellular to periplasm), encoded by k141_1155_25 or k141_1752_67 or k141_2667_20 or k141_74_2 or k141_98_21. MetaNetX MNXR104985.
- Phosphotyrosine [extracellular space] <=> Phosphotyrosine [periplasm]. Phopho-L-tyrosine transport via diffusion (extracellular to periplasm), encoded by k141_1155_25 or k141_1752_67 or k141_2667_20 or k141_74_2 or k141_98_21. MetaNetX MNXR104999.
- L-Tyrosine [extracellular space] <=> L-Tyrosine [periplasm]. L-tyrosine transport via diffusion (extracellular to periplasm), encoded by k141_1155_25 or k141_1752_67 or k141_2667_20 or k141_74_2 or k141_98_21. MetaNetX MNXR105002.
- UDP-N-acetyl-D-glucosamine [extracellular space] <=> UDP-N-acetyl-D-glucosamine [periplasm]. UDP-N-acetyl-D-glucosamine transport via diffusion (extracellular to periplasm), encoded by k141_1155_25 or k141_1752_67 or k141_2667_20 or k141_74_2 or k141_98_21. MetaNetX MNXR105021.
- UDP-N-acetyl-D-galactosamine [extracellular space] <=> UDP-N-acetyl-D-galactosamine [periplasm]. UDP-N-acetyl-D-galactosamine transport via diffusion (extracellular to periplasm), encoded by k141_1155_25 or k141_1752_67 or k141_2667_20 or k141_74_2 or k141_98_21. MetaNetX MNXR105046.
- UDPgalactose [extracellular space] <=> UDPgalactose [periplasm]. UDPgalactose transport via diffusion (extracellular to periplasm), encoded by k141_1155_25 or k141_1752_67 or k141_2667_20 or k141_74_2 or k141_98_21. MetaNetX MNXR105061.
- UDP-D-glucuronate [extracellular space] <=> UDP-D-glucuronate [periplasm]. UDP-D-glucuronate transport via diffusion (extracellular to periplasm), encoded by k141_1155_25 or k141_1752_67 or k141_2667_20 or k141_74_2 or k141_98_21. MetaNetX MNXR105066.
- UDPglucose [extracellular space] <=> UDPglucose [periplasm]. UDPglucose transport via diffusion (extracellular to periplasm), encoded by k141_1155_25 or k141_1752_67 or k141_2667_20 or k141_74_2 or k141_98_21. MetaNetX MNXR143086.
- UMP [extracellular space] <=> UMP [periplasm]. UMP transport via diffusion (extracellular to periplasm), encoded by k141_1155_25 or k141_1752_67 or k141_2667_20 or k141_74_2 or k141_98_21. Rhea 27926, 27927; MetaNetX MNXR105127.
- Urate [extracellular space] <=> Urate [periplasm]. Uric acid transport, encoded by k141_1155_25 or k141_2667_20 or k141_74_2 or k141_98_21.
- Uracil [extracellular space] <=> Uracil [periplasm]. Uracil transport via diffusion (extracellular to periplasm), encoded by k141_1155_25 or k141_1752_67 or k141_2667_20 or k141_74_2 or k141_98_21. Rhea 27318, 27319; MetaNetX MNXR105147.
- Urea [extracellular space] <=> Urea [periplasm]. Urea transport via diffusion (extracellular to periplasm), encoded by k141_1155_25 or k141_1752_67 or k141_2667_20 or k141_74_2 or k141_98_21. Rhea 32799, 32800; MetaNetX MNXR105156.
- L-Valine [extracellular space] <=> L-Valine [periplasm]. L-valine transport via diffusion (extracellular to periplasm), encoded by k141_1155_25 or k141_1752_67 or k141_2667_20 or k141_74_2 or k141_98_21. Rhea 29703, 29704; MetaNetX MNXR105190.
- Xanthine [extracellular space] <=> Xanthine [periplasm]. Xanthine transport via diffusion (extracellular to periplasm), encoded by k141_1155_25 or k141_1752_67 or k141_2667_20 or k141_74_2 or k141_98_21. MetaNetX MNXR105226.
- Xanthosine 5'-phosphate [extracellular space] <=> Xanthosine 5'-phosphate [periplasm]. XMP transport via diffusion (extracellular to periplasm), encoded by k141_1155_25 or k141_1752_67 or k141_2667_20 or k141_74_2 or k141_98_21. MetaNetX MNXR105231.
- Xanthosine [extracellular space] <=> Xanthosine [periplasm]. Xanthosine transport via diffusion (extracellular to periplasm), encoded by k141_1155_25 or k141_1752_67 or k141_2667_20 or k141_74_2 or k141_98_21. MetaNetX MNXR105247.
- L-Xylulose [extracellular space] <=> L-Xylulose [periplasm]. L-xylulose transport via diffusion (extracellular to periplasm), encoded by k141_1155_25 or k141_1752_67 or k141_2667_20 or k141_74_2 or k141_98_21. MetaNetX MNXR138931.
- D-Xylose [extracellular space] <=> D-Xylose [periplasm]. D-xylose transport via diffusion (extracellular to periplasm), encoded by k141_1155_25 or k141_1752_67 or k141_2667_20 or k141_74_2 or k141_98_21. MetaNetX MNXR105270.
- Zinc [extracellular space] <=> Zinc [periplasm]. Zinc (Zn+2) transport via diffusion (extracellular to periplasm), encoded by k141_1155_25 or k141_1752_67 or k141_2667_20 or k141_74_2 or k141_98_21. Rhea 29351, 29352; MetaNetX MNXR105280.